Model Exported from COBRA Toolbox (jensenlab/BacterAI): Fructose and mannose metabolism
Organism: an organism or community that the file does not name
3 reactions and 4 genes.
The model file names no subsystems; reactions are grouped by the subsystem or pathway that their identifiers have in BiGG, VMH, KEGG or MetaCyc, so a group may be only a fragment of its pathway.

- ATP + D-fructose-1-phosphate → ADP + H+ + D-fructose-1,6-bisphosphate in the cytosol. ATP:D-fructose-1-phosphate 6-phosphotransferase (EC 2.7.1.56), encoded by SMU_113 or SMU_871.
- H2O + Fructan → 2 D-Fructose in the cytosol. beta-D-Fructan fructohydrolase (EC 3.2.1.80), encoded by SMU_78.
- NAD + Sorbitol 6-phosphate ⇌ NADH + H+ + D-fructose-6-phosphate in the cytosol. D-sorbitol-6-phosphate:NAD 2-oxidoreductase (EC 1.1.1.140), encoded by SMU_308.